Path2Models BMID000000141275: Reactions with no subsystem (part 1 of 2)
Organism: Mycoplasma penetrans (strain HF-2)
224 reactions and 111 genes.

1. MNXR22398_i
   2,3-diketogulonate ⇌ 2-carboxy-L-xylonolactone  (intracellular)

2. MNXR22399_i
   H2O + 2-carboxy-L-xylonolactone ⇌ H(+) + 2-carboxy-L-threo-pentonate  (intracellular)

3. MNXR62621_i
   H(+) + Fe(2+) + hydrogen peroxide ⇌ Fe(3+) + H2O + hydroxyl  (intracellular)

4. MNXR62372_i
   H(+) + 8-oxo-dGTP ⇌ dGTP(3-) + hydroxyl  (intracellular)

5. MNXR62371_i
   H(+) + 8-oxo-GTP ⇌ GTP + hydroxyl  (intracellular)

6. MNXR24366_i
   H2O + dGTP(3-) + an oxidized flavodoxin ⇌ a reduced flavodoxin + GTP  (intracellular)

7. MNXR24365_i
   H2O + dATP + an oxidized flavodoxin ⇌ ATP + a reduced flavodoxin  (intracellular)

8. MNXR24363_i
   H2O + dCTP(3-) + an oxidized flavodoxin ⇌ a reduced flavodoxin + CTP(3-)  (intracellular)

9. MNXR24364_i
   H2O + an oxidized flavodoxin + dUTP(3-) ⇌ UTP (3-) + a reduced flavodoxin  (intracellular)

10. MNXR22215_i
   2 Fe(2+) + 2 dioxygen ⇌ 2 Fe(3+) + 2 superoxide  (intracellular)

11. MNXR22393_i
   3 H(+) + L-threonate + oxalate(2-) ⇌ hydrogen peroxide + dehydroascorbate (bicyclic form)  (intracellular)

12. MNXR22397_i
   3 H(+) + cyclic-2,3-O-oxalyl-L-threonate ⇌ dehydroascorbate (bicyclic form)  (intracellular)

13. MNXR22392_i
   H(+) + H2O + L-dehydroascorbate ⇌ dehydroascorbate (bicyclic form)  (intracellular)

14. MNXR22391_i
   H(+) + 2,3-diketogulonate ⇌ dehydroascorbate (bicyclic form)  (intracellular)

15. MNXR62124_i
   (S)-4,5-dihydroxypentane-2,3-dione ⇌ (2R,4S)-2-methyl-2,4-dihydroxydihydrofuran-3-one  (intracellular)

16. MNXR62125_i
   H2O + (2R,4S)-2-methyl-2,4-dihydroxydihydrofuran-3-one ⇌ (2R,4S)-2-methyltetrahydrofuran-2,3,3,4-tetrol  (intracellular)

17. RXN-14056
   (R)-methylmalonate-semialdehyde ⇌ (S)-methylmalonate semialdehyde  (intracellular)

18. MNXR63219_i
   H(+) + a 2(R)-hydroperoxy fatty acid ⇌ CO(2) + H2O + fatty aldehyde  (intracellular)

19. pyruvate:NAD+ 2-oxidoreductase (CoA-acetylating) (MNXR4132_i), EC 1.2.1.-, 1.2.1.51, 1.2.4.1, 1.8.1.4, 2.3.1.12
   CoA + pyruvate + NAD(+) ⇌ NADH(2-) + CO(2) + acetyl-CoA(4-)  (intracellular)
   Genes: MYPE5080 or MYPE5090 or MYPE5100 or MYPE5110 or MetaCyc_GJBP_537_MONOMER
   KEGG R00209

20. acetyl-CoA:acetoin O-acetyltransferase (MNXR9077_i), EC 2.3.1.190
   H(+) + NADH(2-) + acetyl-CoA(4-) + acetaldehyde ⇌ CoA + acetoin + NAD(+)  (intracellular)
   KEGG R09524

21. MNXR24125_i
   H(+) + pyruvate + acetaldehyde ⇌ acetoin + CO(2)  (intracellular)
   Genes: MetaCyc_GJBP_719_MONOMER

22. MNXR24604_i
   2 acetaldehyde ⇌ acetoin  (intracellular)
   Genes: MetaCyc_GJBP_719_MONOMER

23. 2-Oxoglutarate dehydrogenase complex (MNXR595_i), EC 1.2.1.52, 1.2.4.2, 1.8.1.4, 2.3.1.61
   CoA + 2-oxoglutarate + NAD(+) ⇌ NADH(2-) + CO(2) + succinyl-CoA(5-)  (intracellular)
   Genes: MYPE5110
   KEGG R08549

24. 2-oxoglutarate:[dihydrolipoyllysine-residue succinyltransferase]-lipoyllysine 2-oxidoreductase (decarboxylating, acceptor-succinylating) (MNXR48458_i), EC 1.2.4.2
   2 H(+) + 2-oxoglutarate + Enzyme N6-(lipoyl)lysine ⇌ CO(2) + [Dihydrolipoyllysine-residue succinyltransferase] S-succinyldihydrolipoyllysine  (intracellular)
   Genes: MYPE5110
   KEGG R01700

25. MNXR63289_i
   H(+) + 2-acetyllactate + an oxidized electron acceptor ⇌ CO(2) + butane-2,3-dione + AH2  (intracellular)

26. MNXR62255_i
   2 H(+) + ascorbate + an oxidized electron acceptor ⇌ AH2 + Ascorbate radical  (intracellular)

27. MNXR62000_i
   pyruvate + AH2 ⇌ (S)-lactate + an oxidized electron acceptor  (intracellular)
   Genes: MetaCyc_GJBP_992_MONOMER

28. NADH:acceptor oxidoreductase (MNXR56309_i), EC 1.6.99.3, 1.6.99.5
   H(+) + NADH(2-) + an oxidized electron acceptor ⇌ AH2 + NAD(+)  (intracellular)
   Genes: MetaCyc_GJBP_395_MONOMER
   KEGG R00281

29. 2-Propyn-1-al:NAD+ oxidoreductase (MNXR15207_i), EC 1.2.1.3
   H2O + prop-2-ynal + NAD(+) ⇌ 2 H(+) + NADH(2-) + propynoate  (intracellular)
   Genes: MYPE3920
   KEGG R02940

30. MNXR22349_i
   NADH(2-) + H2O ⇌ (6R)-6beta-hydroxy-1,4,5,6-tetrahydronicotinamide adenine dinucleotide  (intracellular)

31. MNXR22348_i
   NADH(2-) + H2O ⇌ (6S)-6beta-hydroxy-1,4,5,6-tetrahydronicotinamide adenine dinucleotide  (intracellular)

32. RXN66-479
   phytenal: C20H38O + NAD(+) + H2O ⇌ phytenate: C20H37O2 + NADH(2-) + 2 H(+)  (intracellular)

33. MNXR22914_i, EC 1.1.1.1
   H(+) + NADH(2-) + 3-methylthiopropanal ⇌ 3-methylthiopropanol + NAD(+)  (intracellular)
   Genes: MetaCyc_GJBP_487_MONOMER

34. Secondary_alcohol:NAD+ oxidoreductase (MNXR8926_i), EC 1.1.1.1, 1.1.1.-
   H(+) + NADH(2-) + ketone ⇌ a secondary alcohol + NAD(+)  (intracellular)
   Genes: MetaCyc_GJBP_487_MONOMER
   KEGG R00624

35. MNXR21100_i, EC 1.1.1.1
   H(+) + NADH(2-) + 3-methoxy-4-hydroxyphenylglycolaldehyde ⇌ 3-methoxy-4-hydroxyphenylglycol + NAD(+)  (intracellular)
   Genes: MetaCyc_GJBP_487_MONOMER

36. RXN66-478
   phytol + NAD(+) ⇌ phytenal: C20H38O + NADH(2-) + H(+)  (intracellular)
   Genes: MetaCyc_GJBP_487_MONOMER

37. 3-Methylbutanol:NAD(P) oxidoreductase (MNXR16261_i), EC 1.1.1.1, 1.1.1.265
   H(+) + NADH(2-) + 3-methylbutanal ⇌ isoamylol + NAD(+)  (intracellular)
   Genes: MetaCyc_GJBP_487_MONOMER
   KEGG R05685

38. MNXR22689_i, EC 1.1.1.1
   H(+) + NADH(2-) + 3-indoleglycolaldehyde ⇌ NAD(+) + indole-3-glycol  (intracellular)
   Genes: MetaCyc_GJBP_487_MONOMER

39. MNXR22890_i, EC 1.1.1.1
   H(+) + NADH(2-) + isobutyraldehyde ⇌ isobutanol + NAD(+)  (intracellular)
   Genes: MetaCyc_GJBP_487_MONOMER

40. MNXR22908_i, EC 1.1.1.1
   H(+) + NADH(2-) + 2-methylbutanal ⇌ 2-methylbutan-1-ol + NAD(+)  (intracellular)
   Genes: MetaCyc_GJBP_487_MONOMER

41. MNXR21032_i, EC 1.1.1.1
   H(+) + NADH(2-) + (5-hydroxyindol-3-yl)acetaldehyde ⇌ NAD(+) + 5-hydroxytryptophol  (intracellular)
   Genes: MetaCyc_GJBP_487_MONOMER

42. MNXR22552_i, EC 1.1.1.-
   NADH(2-) + CO(2) + D-ribulose 5-phosphate(2-) ⇌ 6-phosphonatooxy-D-gluconate + NAD(+)  (intracellular)

43. MNXR20704_i, EC 1.2.1.3
   H2O + octanal + NAD(+) ⇌ 2 H(+) + NADH(2-) + octanoate  (intracellular)
   Genes: MetaCyc_GJBP_416_MONOMER or MetaCyc_GJBP_436_MONOMER

44. RXN0-7024
   (-)-ureidoglycolate + NAD(+) ⇌ oxalurate + NADH(2-) + H(+)  (intracellular)

45. MNXR26379_i, EC 1.17.1.4
   2 H(+) + NADH(2-) + urate ⇌ 9H-xanthine + H2O + NAD(+)  (intracellular)

46. fluoroacetaldehyde:NAD+ oxidoreductase (MNXR8037_i), EC 1.2.1.69
   H2O + fluoroacetaldehyde + NAD(+) ⇌ 2 H(+) + NADH(2-) + fluoroacetate  (intracellular)
   KEGG R07156

47. MNXR63912_i, EC 1.6.5.3, 1.6.5.9
   H(+) + NADH(2-) + L-glutamine residue ⇌ an ubiquinol + NAD(+)  (intracellular)
   Genes: MetaCyc_GJBP_395_MONOMER

48. MNXR62271_i, EC 1.1.5.5
   ethanol + L-glutamine residue ⇌ an ubiquinol + acetaldehyde  (intracellular)
   Genes: MetaCyc_GJBP_487_MONOMER

49. MNXR63900_i, EC 1.1.5.3
   L-glutamine residue + sn-glycerol 3-phosphate(2-) ⇌ an ubiquinol + glycerone phosphate  (intracellular)
   Genes: MetaCyc_GJBP_665_MONOMER

50. MNXR63948_i, EC 1.3.5.2, 1.3.99.11
   (S)-dihydroorotate + L-glutamine residue ⇌ an ubiquinol + orotate  (intracellular)

51. MNXR62045_i, EC 1.6.5.3
   5 H(+) + NADH(2-) + L-glutamine residue ⇌ 4 H(+) + an ubiquinol + NAD(+)  (intracellular)
   Genes: MetaCyc_GJBP_395_MONOMER

52. RXN-13872
   NAD(+) ⇌ cyclic ADP-ribose: C15H20N5O13P2 + nicotinamide  (intracellular)

53. RXN-13873
   cyclic ADP-ribose: C15H20N5O13P2 + H2O ⇌ ADP-D-ribose + H(+)  (intracellular)

54. MNXR24110_i, EC 1.8.1.4
   H(+) + NADH(2-) + a [pyruvate dehydrogenase E2 protein] N6-lipoyl-L-lysine ⇌ a [pyruvate dehydrogenase E2 protein] N6-dihydrolipoyl-L-lysine + NAD(+)  (intracellular)

55. MNXR24111_i, EC 2.3.1.12
   CoA + a [pyruvate dehydrogenase E2 protein] N6-S-acetyldihydrolipoyl-L-lysine ⇌ a [pyruvate dehydrogenase E2 protein] N6-dihydrolipoyl-L-lysine + acetyl-CoA(4-)  (intracellular)

56. MNXR23378_i, EC 1.8.1.4
   H(+) + NADH(2-) + a [glycine-cleavage complex H protein] N6-lipoyl-L-lysine ⇌ a [glycine-cleavage complex H protein] N6-dihydrolipoyl-L-lysine + NAD(+)  (intracellular)

57. MNXR20390_i, EC 2.1.2.10
   a [glycine-cleavage complex H protein] N6-aminomethyldihydrolipoyl-L-lysine + (6S)-5,6,7,8-tetrahydrofolate ⇌ a [glycine-cleavage complex H protein] N6-dihydrolipoyl-L-lysine + NH4(+) + (6R)-5,10-methylenetetrahydrofolate  (intracellular)

58. MNXR24226_i
   H(+) + NH4(+) ⇌ NH4(+)  (intracellular)

59. R07641 (MNXR1067_i), EC 6.3.4.16, 6.3.5.5
   2 H(+) + carbamoyl phosphate(2-) + 2 ADP + phosphate ⇌ NH4(+) + 2 ATP + bicarbonate  (intracellular)
   KEGG R07641

60. MNXR6776_i, EC 4.1.1.31
   oxaloacetate + phosphate ⇌ bicarbonate + phosphoenolpyruvate  (intracellular)
   Genes: MetaCyc_GJBP_968_MONOMER

61. MNXR62608_i, EC 4.1.1.32
   CO(2) + phosphoenolpyruvate + IDP ⇌ ITP(3-) + oxaloacetate  (intracellular)
   Genes: MetaCyc_GJBP_968_MONOMER

62. Phosphoenolpyruvate:glycerone phosphotransferase (MNXR1539_i), EC 2.7.1.121
   pyruvate + glycerone phosphate ⇌ glycerone + phosphoenolpyruvate  (intracellular)
   Genes: MetaCyc_GJBP_346_MONOMER or MetaCyc_GJBP_347_MONOMER
   KEGG R01012

63. MNXR55516_i, EC 1.1.5.3, 1.1.99.5
   Ubiquinone-8 + sn-glycerol 3-phosphate(2-) ⇌ ubiquinol-8 + glycerone phosphate  (intracellular)
   Genes: MetaCyc_GJBP_665_MONOMER

64. MNXR21689_i
   fluoroacetaldehyde + glycerone phosphate ⇌ 5-fluoro-5-deoxy-d-ribulose-1-phosphate  (intracellular)

65. MNXR21688_i, EC 5.3.1.-
   5-fluoro-5-deoxy-D-ribose-1-phosphate ⇌ 5-fluoro-5-deoxy-d-ribulose-1-phosphate  (intracellular)

66. MNXR49865_i, EC 1.1.5.3
   glycerone phosphate + an electron-transfer-related quinol ⇌ an electron-transfer-related quinone + sn-glycerol 3-phosphate(2-)  (intracellular)
   Genes: MetaCyc_GJBP_665_MONOMER

67. MNXR49244_i, EC 1.1.5.-
   pyruvate + an electron-transfer-related quinol ⇌ an electron-transfer-related quinone + (R)-lactate  (intracellular)
   Genes: MetaCyc_GJBP_276_MONOMER

68. MNXR61446_i, EC 1.1.2.5
   2 H(+) + 2 a reduced cytochrome c-553 + pyruvate ⇌ 2 an oxidized cytochrome c-553 + (R)-lactate  (intracellular)
   Genes: MetaCyc_GJBP_276_MONOMER

69. Glycerophosphodiester glycerophosphohydrolase (MNXR59196_i), EC 3.1.4.46
   H2O + glycerol 1-phosphodiester ⇌ H(+) + sn-glycerol 3-phosphate(2-) + a primary alcohol  (intracellular)
   Genes: MetaCyc_GJBP_601_MONOMER
   KEGG R00857

70. primary_alcohol:NADP+ oxidoreductase (MNXR14636_i), EC 1.1.1.2, 1.1.1.71
   H(+) + aldehyde + NADPH ⇌ NADP(+) + a primary alcohol  (intracellular)
   Genes: MetaCyc_GJBP_549_MONOMER or MetaCyc_GJBP_487_MONOMER
   KEGG R00625, R07328

71. MNXR61450_i, EC 1.11.1.15
   [protein]-disulfide + H2O + a primary alcohol ⇌ alkyl hydroperoxide + 2 peptidyl-cysteine  (intracellular)
   Genes: MetaCyc_GJBP_14_MONOMER

72. MNXR63926_i, EC 1.11.1.15
   thioredoxin + alkyl hydroperoxide ⇌ thioredoxin disulfide + H2O + a primary alcohol  (intracellular)
   Genes: MetaCyc_GJBP_14_MONOMER or MetaCyc_GJBP_422_MONOMER

73. MNXR37387_i, EC 1.1.2.8
   a primary alcohol + 2 an oxidized cytochrome c550 ⇌ aldehyde + 2 a reduced cytochrome c550  (intracellular)
   Genes: MetaCyc_GJBP_487_MONOMER

74. 2-oxo-acid carboxy-lyase (aldehyde-forming) (MNXR14641_i), EC 4.1.1.1
   H(+) + a 2-oxocarboxylate ⇌ CO(2) + aldehyde  (intracellular)
   Genes: MetaCyc_GJBP_719_MONOMER
   KEGG R00636

75. aldehyde:NADP+ oxidoreductase (MNXR7114_i), EC 1.2.1.4, 1.2.1.5
   H2O + aldehyde + NADP(+) ⇌ 2 H(+) + NADPH + fatty acid anion  (intracellular)
   Genes: MetaCyc_GJBP_416_MONOMER or MetaCyc_GJBP_436_MONOMER
   KEGG R00634

76. alcohol:azurin oxidoreductase (MNXR37389_i), EC 1.1.9.1
   a primary alcohol + an oxidized azurin ⇌ aldehyde + a reduced azurin  (intracellular)
   Genes: MetaCyc_GJBP_487_MONOMER
   KEGG R09480

77. MNXR37386_i, EC 1.1.2.7
   2 an oxidized cytochrome cL + a primary alcohol ⇌ 2 a reduced cytochrome cL + aldehyde  (intracellular)
   Genes: MetaCyc_GJBP_487_MONOMER

78. MNXR22886_i, EC 4.1.1.72
   H(+) + 3-methyl-2-oxobutanoate ⇌ CO(2) + isobutyraldehyde  (intracellular)
   Genes: MetaCyc_GJBP_719_MONOMER

79. MNXR22907_i, EC 4.1.1.1
   H(+) + 4-methyl-2-oxopentanoate ⇌ CO(2) + 3-methylbutanal  (intracellular)
   Genes: MetaCyc_GJBP_719_MONOMER

80. pyruvate carboxy-lyase (acetaldehyde-forming) (MNXR4550_i), EC 4.1.1.1, 4.1.1.7, 4.1.1.72, 4.1.1.74, 4.1.1.82
   H(+) + pyruvate ⇌ CO(2) + acetaldehyde  (intracellular)
   KEGG R00224

81. MNXR63891_i, EC 4.1.2.5
   2-amino-3-hydroxybutanoic acid ⇌ glycine + acetaldehyde  (intracellular)
   Genes: MetaCyc_GJBP_285_MONOMER

82. fluoroacetaldehyde:L-threonine aldehydetransferase (MNXR8202_i), EC 2.2.1.8
   4-fluoro-L-threonine zwitterion + acetaldehyde ⇌ L-threonine zwitterion + fluoroacetaldehyde  (intracellular)
   KEGG R07247

83. MNXR20389_i, EC 1.4.4.2
   glycine + a [glycine-cleavage complex H protein] N6-lipoyl-L-lysine ⇌ a [glycine-cleavage complex H protein] N6-aminomethyldihydrolipoyl-L-lysine + CO(2)  (intracellular)

84. R09094 (MNXR55423_i)
   H(+) + formate ⇌ CO(2) + H2  (intracellular)
   KEGG R09094

85. MNXR24112_i, EC 1.2.4.1
   H(+) + pyruvate + a [pyruvate dehydrogenase E2 protein] N6-lipoyl-L-lysine ⇌ CO(2) + a [pyruvate dehydrogenase E2 protein] N6-S-acetyldihydrolipoyl-L-lysine  (intracellular)
   Genes: MetaCyc_GJBP_534_MONOMER or MetaCyc_GJBP_535_MONOMER or MetaCyc_GJBP_719_MONOMER

86. MNXR62612_i
   Thiamine diphosphate + a [pyruvate dehydrogenase E2 protein] N6-S-acetyldihydrolipoyl-L-lysine ⇌ a [pyruvate dehydrogenase E2 protein] N6-lipoyl-L-lysine + 2-Hydroxyethyl-ThPP  (intracellular)
   Genes: MetaCyc_GJBP_534_MONOMER or MetaCyc_GJBP_535_MONOMER or MetaCyc_GJBP_719_MONOMER

87. MNXR3069_i, EC 1.1.1.42
   D-threo-isocitrate(3-) + NADP(+) ⇌ CO(2) + 2-oxoglutarate + NADPH  (intracellular)

88. MNXR20554_i, EC 1.2.4.4
   (S)-3-methyl-2-oxovalerate + an [apo BCAA dehydrogenase E2 protein] N6-lipoyl-L-lysine ⇌ [lipoamide acyltransferase] N6-S-[2-methylbutanoyl]dihydrolipoyl-L-lysine + CO(2)  (intracellular)
   Genes: MetaCyc_GJBP_536_MONOMER

89. MNXR63596_i, EC 1.8.4.11
   thioredoxin + a protein-L-methionine-(S)-S-oxide ⇌ thioredoxin disulfide + H2O + L-methionine zwitterion  (intracellular)
   Genes: MetaCyc_GJBP_587_MONOMER

90. MNXR61744_i, EC 3.4.11.18
   H2O + a protein with N-terminal methionine ⇌ L-methionine zwitterion + a peptide  (intracellular)
   Genes: MetaCyc_GJBP_1024_MONOMER

91. MNXR57577_i, EC 4.1.99.17
   3 H(+) + 5'-deoxyadenosine + formate + L-methionine zwitterion + 4-amino-2-methyl-5-phosphonatomethylpyrimidine(2-) + carbon monoxide ⇌ S-adenosyl-L-methionine + 5-amino-1-(5-phosphonato-D-ribosyl)imidazol-3-ium  (intracellular)
   Genes: MetaCyc_GJBP_612_MONOMER

92. S-adenosyl-L-methionine:tRNA 5-methylaminomethyl-2-thiouridine methyltransferase (MNXR59168_i), EC 2.1.1.61
   H(+) + S-adenosyl-L-homocysteine + tRNA containing 5-methylaminomethyl-2-thiouridylate ⇌ S-adenosyl-L-methionine + a tRNA containing 5-aminomethyl-2-thiouridine  (intracellular)
   Genes: MetaCyc_GJBP_856_MONOMER
   KEGG R00601

93. MNXR49698_i, EC 2.1.1.-
   S-adenosyl-L-homocysteine + a methylated methyl acceptor ⇌ S-adenosyl-L-methionine + a demethylated methyl acceptor  (intracellular)

94. MNXR20781_i, EC 1.97.1.-
   S-adenosyl-L-methionine + an inactive ribonucleoside triphosphate reductase ⇌ an active ribonucleoside triphosphate reductase + 5'-deoxyadenosine + L-methionine zwitterion  (intracellular)
   Genes: MetaCyc_GJBP_523_MONOMER

95. S-adenosyl-L-methionine:fluoride adenosyltransferase (MNXR8095_i), EC 2.5.1.63
   5'-deoxy-5'-fluoroadenosine + L-methionine zwitterion ⇌ S-adenosyl-L-methionine + fluoride  (intracellular)
   KEGG R09637

96. MNXR57541_i, EC 2.1.1.221
   H(+) + S-adenosyl-L-homocysteine + N1-methylguanine9 in tRNA ⇌ guanine9 in tRNA + S-adenosyl-L-methionine  (intracellular)
   Genes: MetaCyc_GJBP_103_MONOMER

97. MNXR57540_i, EC 2.1.1.228
   H(+) + S-adenosyl-L-homocysteine + N1-methylguanine37 in tRNA ⇌ guanine37 in tRNA + S-adenosyl-L-methionine  (intracellular)
   Genes: MetaCyc_GJBP_103_MONOMER

98. MNXR61741_i, EC 3.4.11.-, 3.4.11.13, 3.4.11.22, 3.4.11.23
   H2O + protein polypeptide chain ⇌ an L-amino acid + a peptide  (intracellular)
   Genes: MetaCyc_GJBP_415_MONOMER or MetaCyc_GJBP_1017_MONOMER or MetaCyc_GJBP_1018_MONOMER

99. MNXR36926_i, EC 3.4.13.9
   L-proline + an L-amino acid ⇌ a dipeptide with proline at carboxy terminal + H2O  (intracellular)
   Genes: MetaCyc_GJBP_453_MONOMER

100. MNXR61739_i, EC 3.4.11.1, 3.4.11.14, 3.4.11.16, 3.4.11.9, 3.4.16.5, 3.4.17.1, 3.4.17.18, 3.4.17.19
   H2O + a peptide ⇌ an L-amino acid + a peptide  (intracellular)
   Genes: MetaCyc_GJBP_415_MONOMER or MetaCyc_GJBP_1017_MONOMER or MetaCyc_GJBP_1018_MONOMER or MetaCyc_GJBP_925_MONOMER

101. MNXR61742_i, EC 3.4.11.15, 3.4.11.20, 3.4.11.21, 3.4.11.3, 3.4.11.6, 3.4.18.1, 3.4.21.-, 3.4.21.1, 3.4.21.10, 3.4.21.100, 3.4.21.102, 3.4.21.103, 3.4.21.106, 3.4.21.107, 3.4.21.108, 3.4.21.109, 3.4.21.112, 3.4.21.117, 3.4.21.118, 3.4.21.12, 3.4.21.19, 3.4.21.2, 3.4.21.20, 3.4.21.25, 3.4.21.26, 3.4.21.3, 3.4.21.34, 3.4.21.35, 3.4.21.36, 3.4.21.37, 3.4.21.39, 3.4.21.4, 3.4.21.48, 3.4.21.49, 3.4.21.50, 3.4.21.53, 3.4.21.57, 3.4.21.59, 3.4.21.61, 3.4.21.62, 3.4.21.63, 3.4.21.64, 3.4.21.65, 3.4.21.66, 3.4.21.67, 3.4.21.70, 3.4.21.71, 3.4.21.76, 3.4.21.78, 3.4.21.79, 3.4.21.80, 3.4.21.81, 3.4.21.82, 3.4.21.90, 3.4.21.91, 3.4.21.92, 3.4.21.93, 3.4.21.94, 3.4.21.96, 3.4.21.97, 3.4.21.99, 3.4.22.1, 3.4.22.10, 3.4.22.15, 3.4.22.16, 3.4.22.2, 3.4.22.25, 3.4.22.27, 3.4.22.3, 3.4.22.30, 3.4.22.31, 3.4.22.32, 3.4.22.33, 3.4.22.34, 3.4.22.35, 3.4.22.37, 3.4.22.38, 3.4.22.39, 3.4.22.41, 3.4.22.42, 3.4.22.43, 3.4.22.44, 3.4.22.46, 3.4.22.47, 3.4.22.48, 3.4.22.50, 3.4.22.51, 3.4.22.52, 3.4.22.6, 3.4.22.67, 3.4.22.7, 3.4.22.8, 3.4.23.1, 3.4.23.12, 3.4.23.16, 3.4.23.18, 3.4.23.19, 3.4.23.2, 3.4.23.20, 3.4.23.21, 3.4.23.22, 3.4.23.23, 3.4.23.24, 3.4.23.25, 3.4.23.26, 3.4.23.28, 3.4.23.29, 3.4.23.3, 3.4.23.30, 3.4.23.31, 3.4.23.32, 3.4.23.34, 3.4.23.40, 3.4.23.41, 3.4.23.42, 3.4.23.44, 3.4.23.47, 3.4.23.49, 3.4.23.5, 3.4.24.1, 3.4.24.11, 3.4.24.12, 3.4.24.15, 3.4.24.17, 3.4.24.18, 3.4.24.20, 3.4.24.21, 3.4.24.22, 3.4.24.23, 3.4.24.24, 3.4.24.25, 3.4.24.26, 3.4.24.27, 3.4.24.28, 3.4.24.29, 3.4.24.30, 3.4.24.31, 3.4.24.33, 3.4.24.34, 3.4.24.35, 3.4.24.36, 3.4.24.37, 3.4.24.38, 3.4.24.39, 3.4.24.40, 3.4.24.41, 3.4.24.42, 3.4.24.43, 3.4.24.44, 3.4.24.45, 3.4.24.46, 3.4.24.47, 3.4.24.48, 3.4.24.49, 3.4.24.50, 3.4.24.51, 3.4.24.52, 3.4.24.53, 3.4.24.54, 3.4.24.6, 3.4.24.60, 3.4.24.61, 3.4.24.62, 3.4.24.63, 3.4.24.65, 3.4.24.66, 3.4.24.67, 3.4.24.69, 3.4.24.72, 3.4.24.73, 3.4.24.74, 3.4.24.78, 3.4.24.81, 3.4.24.83, 3.4.24.85, 3.4.25.1, 5.3.4.1
   protein polypeptide chain ⇌ a peptide  (intracellular)
   Genes: MetaCyc_GJBP_881_MONOMER or MetaCyc_GJBP_882_MONOMER or MetaCyc_GJBP_721_MONOMER

102. MNXR61807_i, EC 3.4.24.-, 3.4.24.55, 3.4.24.76, 3.4.24.77
   H2O + protein polypeptide chain ⇌ a peptide  (intracellular)
   Genes: MetaCyc_GJBP_881_MONOMER or MetaCyc_GJBP_882_MONOMER

103. MNXR61783_i, EC 3.4.21.83, 3.4.24.16, 3.4.24.70
   oligopeptide ⇌ a peptide  (intracellular)
   Genes: MetaCyc_GJBP_881_MONOMER or MetaCyc_GJBP_882_MONOMER

104. MNXR61747_i, EC 3.4.11.5
   L-proline + a peptide ⇌ a L-prolyl peptide + H2O  (intracellular)
   Genes: MetaCyc_GJBP_864_MONOMER

105. MNXR64198_i
   thioredoxin ⇌ thioredoxin disulfide + 2 e(-)  (intracellular)

106. 2'-Deoxyribonucleoside diphosphate:oxidized-thioredoxin 2'-oxidoreductase (MNXR7457_i), EC 1.17.4.1
   thioredoxin + ribonucleoside diphosphate ⇌ thioredoxin disulfide + H2O + 2'-deoxyribonucleoside diphosphate  (intracellular)
   Genes: MetaCyc_GJBP_86_MONOMER or MetaCyc_GJBP_88_MONOMER
   KEGG R04294

107. MNXR61487_i, EC 2.1.1.63
   a DNA containing 6-O-methylguanine + peptidyl-cysteine ⇌ DNA (without 6-O-methylguanine) + a protein-S-methyl-L-cysteine  (intracellular)
   Genes: MetaCyc_GJBP_193_MONOMER

108. MNXR24381_i, EC 1.3.1.-
   a (1'-hydroxy-3',5'-dioxo-2'-(3''-oxobutanoyl)cyclohexyl)-3,5-dioxohexanethioate-[PKS-acp] + NADPH ⇌ a (1',5'-dihydroxy-3'-oxo-2'-(3''-oxobutanoyl)cyclohexyl)-3,5-dioxohexanethioate-[PKS-acp] + NADP(+)  (intracellular)
   Genes: MetaCyc_GJBP_496_MONOMER or MetaCyc_GJBP_828_MONOMER

109. reduced-riboflavin:NADP+ oxidoreductase (MNXR2261_i), EC 1.5.1.30, 1.5.1.41
   2 H(+) + riboflavin + NADPH ⇌ H(+) + reduced riboflavin + NADP(+)  (intracellular)
   Genes: MetaCyc_GJBP_671_MONOMER
   KEGG R05707